Cardiolipin Biosynthesis CL(8:0/18:0/18:0/25:0) (SMP0696481)

Organism: Rattus norvegicus
Category: Metabolite Pathway / Metabolic
Propagated by homology from SMP0239427

Description:
Cardiolipin (CL) is an important component of the inner mitochondrial membrane where it constitutes about 20% of the total lipid composition. It is essential for the optimal function of numerous enzymes that are involved in mitochondrial energy metabolism (Wikipedia). Cardiolipin biosynthesis occurs mainly in the mitochondria, but there also exists an alternative synthesis route for CDP-diacylglycerol that takes place in the endoplasmic reticulum. This second route may supplement this pathway. All membrane-localized enzymes are coloured dark green in the image. First, dihydroxyacetone phosphate (or glycerone phosphate) from glycolysis is used by the cytosolic enzyme glycerol-3-phosphate dehydrogenase [NAD(+)] to synthesize sn-glycerol 3-phosphate. Second, the mitochondrial outer membrane enzyme glycerol-3-phosphate acyltransferase esterifies an acyl-group to the sn-1 position of sn-glycerol 3-phosphate to form 1-acyl-sn-glycerol 3-phosphate (lysophosphatidic acid or LPA). Third, the enzyme 1-acyl-sn-glycerol-3-phosphate acyltransferase converts LPA into phosphatidic acid (PA or 1,2-diacyl-sn-glycerol 3-phosphate) by esterifying an acyl-group to the sn-2 position of the glycerol backbone. PA is then transferred to the inner mitochondrial membrane to continue cardiolipin synthesis. Fourth, magnesium-dependent phosphatidate cytidylyltransferase catalyzes the conversion of PA into CDP-diacylglycerol. Fifth, CDP-diacylglycerol--glycerol-3-phosphate 3-phosphatidyltransferase synthesizes phosphatidylglycerophosphate (PGP). Sixth, phosphatidylglycerophosphatase and protein-tyrosine phosphatase dephosphorylates PGP to form phosphatidylglycerol (PG). Last, cardiolipin synthase catalyzes the synthesis of cardiolipin by transferring a phosphatidyl group from a second CDP-diacylglycerol to PG. It requires a divalent metal cation cofactor.

References:
PMID 15057822, PMID 22673903, PMID 15489334, PMID 15632090